SRR9275076.asm1 (Gibbons-Lab/2021_microbiome_course_data): Valine, leucine, and isoleucine metabolism
Organism: an organism or community that the file does not name
18 reactions and 17 genes.
The model file names no subsystems; reactions are grouped by the subsystem or pathway that their identifiers have in BiGG, VMH, KEGG or MetaCyc, so a group may be only a fragment of its pathway.

reaction | equation | compartment | EC | gene rule | PMID
Dihydroxy-acid dehydratase (2,3-dihydroxy-3-methylbutanoate) | (R)-2,3-Dihydroxy-3-methylbutanoate => 3-Methyl-2-oxobutanoate + H2O | cytosol | 4.2.1.9 | k141_11_88 | -
2-isopropylmalate synthase | 3-Methyl-2-oxobutanoate + Acetyl-CoA + H2O => 3-Carboxy-3-hydroxy-4-methylpentanoate + CoA + H+ | cytosol | 2.3.3.13 | k141_37_182 | -
2-isopropylmalate hydratase | 2-Isopropylmaleate + H2O <=> 3-Carboxy-3-hydroxy-4-methylpentanoate | cytosol | 4.2.1.33 | k141_37_213 or k141_37_214 or (k141_37_213 and k141_37_214) | -
Valine transaminase | 2-Oxoglutarate + L-Valine <=> 3-Methyl-2-oxobutanoate + L-Glutamate | cytosol | 2.6.1.42, 2.6.1.6 | k141_22_94 or k141_37_88 | -
Valine-pyruvate aminotransferase | 3-Methyl-2-oxobutanoate + L-Alanine <=> Pyruvate + L-Valine | cytosol | 2.6.1.66 | k141_36_13 | -
2-aceto-2-hydroxybutanoate synthase | 2-Oxobutanoate + H+ + Pyruvate => (S)-2-Aceto-2-hydroxybutanoate + CO2 | cytosol | 2.2.1.6 | k141_37_254 or k141_37_255 or (k141_37_254 and k141_37_255) | -
Ketol-acid reductoisomerase (2-Acetolactate) | (S)-2-Aceto-2-hydroxybutanoate + H+ + NADPH <=> (R)-2,3-Dihydroxy-3-methylpentanoate + NADP+ | cytosol | 1.1.1.86 | k141_37_93 or k141_37_94 | -
Dihydroxy-acid dehydratase (2,3-dihydroxy-3-methylpentanoate) | (R)-2,3-Dihydroxy-3-methylpentanoate => (S)-3-Methyl-2-oxopentanoate + H2O | cytosol | 4.2.1.9 | k141_11_88 | -
Isoleucine transaminase | 2-Oxoglutarate + L-Isoleucine <=> (S)-3-Methyl-2-oxopentanoate + L-Glutamate | cytosol | 2.6.1.42 | k141_22_94 or k141_37_84 | -
Leucine transaminase | 2-Oxoglutarate + L-Leucine <=> 4-Methyl-2-oxopentanoate + L-Glutamate | cytosol | 2.6.1.42, 2.6.1.6, 2.6.1.67 | k141_22_94 or k141_37_84 | -
Acetolactate synthase | H+ + 2 Pyruvate => (S)-2-Acetolactate + CO2 | cytosol | 2.2.1.6 | k141_37_254 or k141_37_255 or (k141_37_254 and k141_37_255) | -
Ketol-acid reductoisomerase (2,3-dihydroxy-3-methylbutanoate) | (R)-2,3-Dihydroxy-3-methylbutanoate + NADP+ <=> (S)-2-Acetolactate + H+ + NADPH | cytosol | 1.1.1.383, 1.1.1.86 | k141_37_93 or k141_37_94 | -
IBHH | 2 methylbutyraldehyde + NADH <=> H+ + Isobutanol + NAD+ | cytosol | - | k141_37_352 or k141_37_426 | -
3-isopropylmalate dehydrogenase | 3-Carboxy-2-hydroxy-4-methylpentanoate + NAD+ => 3-Carboxy-4-methyl-2-oxopentanoate + H+ + NADH | cytosol | 1.1.1.85 | k141_4_23 | -
2-Oxo-4-methyl-3-carboxypentanoate decarboxylation | 3-Carboxy-4-methyl-2-oxopentanoate + H+ => 4-Methyl-2-oxopentanoate + CO2 | cytosol | 1.1.1.85 | k141_4_23 (can also be spontaneous) | -
3-isopropylmalate dehydratase | 3-Carboxy-2-hydroxy-4-methylpentanoate <=> 2-Isopropylmaleate + H2O | cytosol | 4.2.1.33 | k141_37_213 or k141_37_214 or (k141_37_213 and k141_37_214) | -
L-threonine deaminase | L-Threonine => 2-Oxobutanoate + Ammonium | cytosol | 4.3.1.19 | k141_30_3 or k141_37_254 or k141_37_255 or k141_40_5 | -
Isoleucine biosynthesi step i | 2-Oxobutanoate + Hydroxy ethyl Thiamin diphosphate => (S)-2-Aceto-2-hydroxybutanoate + Thiamine diphosphate | cytosol | - | k141_37_255 or (k141_37_254 and k141_37_255) | -